Sacccaromyces (27410/group-assignment-2021-Group-69420-lycopene-production-in-S.cerevisiae): Fatty acid activation
Organism: an organism or community that the file does not name
5 reactions and 5 genes.
The model file names no subsystems; reactions are grouped by the subsystem or pathway that their identifiers have in BiGG, VMH, KEGG or MetaCyc, so a group may be only a fragment of its pathway.

1. Fatty acid  CoA ligase  hexadecanoate (FACOAL160), EC 6.2.1.3
   ATP + CoA + Hexadecanoate (n-C16:0) → AMP + Palmitoyl-CoA (n-C16:0CoA) + Diphosphate  (cytosol)
   Genes: NP_009781.3 or NP_012257.1 or NP_013974.1 or NP_014736.1 or NP_014962.3

2. Fatty acid  CoA ligase  hexadecenoate (FACOAL161)
   ATP + CoA + Hexadecenoate (n-C16:1) → AMP + Hexadecenoyl-CoA (n-C16:1CoA) + Diphosphate  (cytosol)
   Genes: NP_009781.3 or NP_012257.1 or NP_013974.1 or NP_014736.1 or NP_014962.3

3. Fatty acid  CoA ligase  octadecanoate (FACOAL180), EC 6.2.1.3
   ATP + CoA + Octadecanoate (n-C18:0) → AMP + Diphosphate + Stearoyl-CoA (n-C18:0CoA)  (cytosol)
   Genes: NP_012257.1 or NP_013974.1 or NP_014736.1 or NP_014962.3

4. Fatty acid  CoA ligase  octadecenoate (FACOAL181)
   ATP + CoA + Octadecenoate (n-C18:1) → AMP + Octadecenoyl-CoA (n-C18:1CoA) + Diphosphate  (cytosol)
   Genes: NP_009781.3 or NP_012257.1 or NP_013974.1 or NP_014736.1 or NP_014962.3

5. Fatty-acid--CoA ligase (octanoate) (FACOAL80), EC 6.2.1.3
   ATP + CoA + Octanoate (n-C8:0) → AMP + Octanoyl-CoA (n-C8:0CoA) + Diphosphate  (cytosol)
   Genes: NP_014736.1